Cardiolipin Biosynthesis CL(i-15:0/i-20:0/i-22:0/a-25:0) (PW502786)

Organism: Homo sapiens
Category: Metabolic

Description:
Cardiolipin (CL) is an important component of the inner mitochondrial membrane where it constitutes about 20% of the total lipid composition. It is essential for the optimal function of numerous enzymes that are involved in mitochondrial energy metabolism (Wikipedia). Cardiolipin biosynthesis occurs mainly in the mitochondria, but there also exists an alternative synthesis route for CDP-diacylglycerol that takes place in the endoplasmic reticulum. This second route may supplement this pathway. All membrane-localized enzymes are coloured dark green in the image. First, dihydroxyacetone phosphate (or glycerone phosphate) from glycolysis is used by the cytosolic enzyme glycerol-3-phosphate dehydrogenase [NAD(+)] to synthesize sn-glycerol 3-phosphate. Second, the mitochondrial outer membrane enzyme glycerol-3-phosphate acyltransferase esterifies an acyl-group to the sn-1 position of sn-glycerol 3-phosphate to form 1-acyl-sn-glycerol 3-phosphate (lysophosphatidic acid or LPA). Third, the enzyme 1-acyl-sn-glycerol-3-phosphate acyltransferase converts LPA into phosphatidic acid (PA or 1,2-diacyl-sn-glycerol 3-phosphate) by esterifying an acyl-group to the sn-2 position of the glycerol backbone. PA is then transferred to the inner mitochondrial membrane to continue cardiolipin synthesis. Fourth, magnesium-dependent phosphatidate cytidylyltransferase catalyzes the conversion of PA into CDP-diacylglycerol. Fifth, CDP-diacylglycerol--glycerol-3-phosphate 3-phosphatidyltransferase synthesizes phosphatidylglycerophosphate (PGP). Sixth, phosphatidylglycerophosphatase and protein-tyrosine phosphatase dephosphorylates PGP to form phosphatidylglycerol (PG). Last, cardiolipin synthase catalyzes the synthesis of cardiolipin by transferring a phosphatidyl group from a second CDP-diacylglycerol to PG. It requires a divalent metal cation cofactor.

Reactions among these elements:
1. Dihydroxyacetone phosphate + NADH => Glycerol 3-phosphate + NAD; catalyst: Glycerol-3-phosphate dehydrogenase [NAD(+)], cytoplasmic (GPD1)
2. Isopentadecanoyl-CoA + Glycerol 3-phosphate => Coenzyme A + LysoPA(i-15:0/0:0); catalyst: Glycerol-3-phosphate acyltransferase

Proteins:
Glycerol-3-phosphate dehydrogenase [NAD(+)], cytoplasmic (GPD1, P21695); 1-Acyl-sn-glycerol-3-phosphate acyltransferase epsilon (AGPAT5, Q9NUQ2); Phosphatidate cytidylyltransferase 2 (CDS2, O95674); CDP-diacylglycerol--glycerol-3-phosphate 3-phosphatidyltransferase, mitochondrial (PGS1, Q32NB8); Phosphatidylglycerophosphatase and protein-tyrosine phosphatase 1 (PTPMT1, Q8WUK0); Cardiolipin synthase (CRLS1, Q9UJA2); Glycerol-3-phosphate acyltransferase

Genes in the diagram:
GPAM

Metabolites:
CDP-DG(i-15:0/i-20:0); CDP-DG(i-22:0/a-25:0); Coenzyme A; Cytidine monophosphate; Cytidine triphosphate; Dihydroxyacetone phosphate; Glycerol 3-phosphate; Hydrogen Ion; Isoeicosanoyl-CoA; Isopentadecanoyl-CoA; LysoPA(i-15:0/0:0); NAD; NADH; PG(16:0/16:0); Phosphate; Pyrophosphate; Water

References:
PMID 16678169, PMID 21173190, PMID 22409430